Dipeptidases in Saccharomyces cerevisiae S288C
Subsystem of Model Exported from COBRA Toolbox (hongzhonglu/yeast_GEM_multi_omics_analysis), a genome-scale metabolic model of Saccharomyces cerevisiae S288C. It holds 10 reactions and 2 genes.

1. Methionine aminopeptidase 2 (MAP 2) (MetAP 2) (EC 3.4.11.18) (Peptidase M) (r_4156)
   H2O + Met-Ala <=> L-methionine + L-alanine  (cytoplasm)
   Genes: MAP2 [YBL091C] or MAP1 [YLR244C]
   Note: added after new annotation (PR #142)

2. dipeptidase (r_4362)
   H2O + Gly-Met => L-methionine + L-glycine  (cytoplasm)

3. dipeptidase (r_4386)
   H2O + Ala-Asp => L-aspartate + L-alanine  (cytoplasm)

4. L-alanyl-gamma-L-glutamate peptidase (r_4409)
   H2O + Ala-Glu => L-glutamate + L-alanine  (cytoplasm)

5. cytosol nonspecific dipeptidase (r_4414)
   H2O + Ala-Gln => L-glutamine + L-alanine  (cytoplasm)

6. Cytosol non-specific dipeptidase (r_4415)
   H2O + Ala-His => L-histidine + L-alanine  (cytoplasm)

7. Cytosol non-specific dipeptidase (r_4416)
   H2O + Ala-Thr => L-alanine + L-threonine  (cytoplasm)

8. Cytosol non-specific dipeptidase (r_4417)
   H2O + Gly-Asn => L-asparagine + L-glycine  (cytoplasm)

9. Cytosol non-specific dipeptidase (r_4418)
   H2O + Gly-Gln => L-glutamine + L-glycine  (cytoplasm)

10. cytosol nonspecific dipeptidase (r_4439)
   H2O + Gly-Glu => L-glutamate + L-glycine  (cytoplasm)